Transport, biofluid in Homo sapiens (part 8 of 78)
Subsystem of Male whole body metabolic reconstruction, Harvetta. (Digital-Metabolic-Twin-Centre/gpuGEM), a genome-scale metabolic model of Homo sapiens. It holds 19248 reactions and 3 genes.

1641. Exchange of Ribose (from[e] toblood) (Ovary_EX_rib_D(e)_[bc])
   D-Ribose [extracellular space] <=> D-Ribose [bc]

1642. Exchange of Ribose (from[e] toblood) (Bcells_EX_rib_D(e)_[bc])
   D-Ribose [extracellular space] <=> D-Ribose [bc]

1643. Exchange of Ribose (from[e] toblood) (CD4Tcells_EX_rib_D(e)_[bc])
   D-Ribose [extracellular space] <=> D-Ribose [bc]

1644. Scord_EX_rib_D(e)_[csf]
   D-Ribose [extracellular space] <=> D-Ribose [csf]

1645. L-Serine exchange (frombloodto[e] (sIEC_EX_ser_L(e)_[bc])
   L-Serine [extracellular space] => L-Serine [bc] Closed in the default model.

1646. Exchange of L-Serine (from[e] toblood) (Liver_EX_ser_L(e)_[bc])
   L-Serine [extracellular space] <=> L-Serine [bc]

1647. Exchange of L-Serine (frombloodto[e] (Gall_EX_ser_L(e)_[bc])
   L-Serine [bc] => L-Serine [extracellular space]

1648. Exchange of L-Serine (frombloodto[e] (Kidney_EX_ser_L(e)_[bc])
   L-Serine [bc] => L-Serine [extracellular space]

1649. Exchange of L-Serine (from[e] toblood) (Kidney_EX_ser_L(e)_[u])
   L-Serine [extracellular space] => L-Serine [compartment u]

1650. Exchange of L-Serine (from[e] toblood) (Spleen_EX_ser_L(e)_[bc])
   L-Serine [extracellular space] <=> L-Serine [bc]

1651. Exchange of L-Serine (from[e] toblood) (Lung_EX_ser_L(e)_[bc])
   L-Serine [extracellular space] <=> L-Serine [bc]

1652. Exchange of L-Serine (from[e] toblood) (Muscle_EX_ser_L(e)_[bc])
   L-Serine [extracellular space] <=> L-Serine [bc]

1653. Exchange of L-Serine (from[e] toblood) (Skin_EX_ser_L(e)_[bc])
   L-Serine [extracellular space] <=> L-Serine [bc]

1654. Exchange of L-Serine (from[e] toblood) (Adipocytes_EX_ser_L(e)_[bc])
   L-Serine [extracellular space] <=> L-Serine [bc]

1655. Exchange of L-Serine (from[e] toblood) (Retina_EX_ser_L(e)_[bc])
   L-Serine [extracellular space] <=> L-Serine [bc]

1656. Exchange of L-Serine (from[e] toblood) (Heart_EX_ser_L(e)_[bc])
   L-Serine [extracellular space] <=> L-Serine [bc]

1657. Exchange of L-Serine (from[e] toblood) (Agland_EX_ser_L(e)_[bc])
   L-Serine [extracellular space] <=> L-Serine [bc]

1658. Exchange of L-Serine (from[e] toblood) (Urinarybladder_EX_ser_L(e)_[bc])
   L-Serine [extracellular space] <=> L-Serine [bc]

1659. Exchange of L-Serine (from[e] toblood) (Thyroidgland_EX_ser_L(e)_[bc])
   L-Serine [extracellular space] <=> L-Serine [bc]

1660. Exchange of L-Serine (from[e] toblood) (Pthyroidgland_EX_ser_L(e)_[bc])
   L-Serine [extracellular space] <=> L-Serine [bc]

1661. Exchange of L-Serine (from[e] toblood) (Stomach_EX_ser_L(e)_[bc])
   L-Serine [extracellular space] <=> L-Serine [bc]

1662. Exchange of L-Serine (from[e] toblood) (Ovary_EX_ser_L(e)_[bc])
   L-Serine [extracellular space] <=> L-Serine [bc]

1663. Exchange of L-Serine (from[e] toblood) (Uterus_EX_ser_L(e)_[bc])
   L-Serine [extracellular space] <=> L-Serine [bc]

1664. Exchange of L-Serine (from[e] toblood) (Breast_EX_ser_L(e)_[bc])
   L-Serine [extracellular space] <=> L-Serine [bc]

1665. Exchange of L-Serine (from[e] toblood) (Cervix_EX_ser_L(e)_[bc])
   L-Serine [extracellular space] <=> L-Serine [bc]

1666. Exchange of L-Serine (from[e] toblood) (Bcells_EX_ser_L(e)_[bc])
   L-Serine [extracellular space] <=> L-Serine [bc]

1667. Exchange of L-Serine (from[e] toblood) (CD4Tcells_EX_ser_L(e)_[bc])
   L-Serine [extracellular space] <=> L-Serine [bc]

1668. Exchange of L-Serine (from[e] toblood) (Nkcells_EX_ser_L(e)_[bc])
   L-Serine [extracellular space] <=> L-Serine [bc]

1669. Exchange of L-Serine (from[e] toblood) (Monocyte_EX_ser_L(e)_[bc])
   L-Serine [extracellular space] <=> L-Serine [bc]

1670. BBB_SER_L[CSF]upt
   L-Serine [bc] => L-Serine [csf]

1671. Exchange of L-Serine (from[e] tocerebrospinal fluid) (Brain_EX_ser_L(e)_[csf])
   L-Serine [extracellular space] <=> L-Serine [csf]

1672. Scord_EX_ser_L(e)_[csf]
   L-Serine [extracellular space] <=> L-Serine [csf]

1673. BBB_SER_L[CSF]exp
   L-Serine [csf] => L-Serine [bc]

1674. Colon_EX_ser_L(e)_[bc]
   L-Serine [bc] => L-Serine [extracellular space]

1675. Pancreas_EX_ser_L(e)_[bc]
   L-Serine [bc] => L-Serine [extracellular space]

1676. Platelet_EX_ser_L(e)_[bc]
   L-Serine [extracellular space] <=> L-Serine [bc]

1677. RBC_EX_ser_L(e)_[bc]
   L-Serine [extracellular space] <=> L-Serine [bc]

1678. Spermidine exchange (frombloodto[e] (sIEC_EX_spmd(e)_[bc])
   Spermidine [extracellular space] => Spermidine [bc] Closed in the default model.

1679. Exchange of Spermidine (from[e] toblood) (Liver_EX_spmd(e)_[bc])
   Spermidine [extracellular space] <=> Spermidine [bc]

1680. Exchange of Spermidine (frombloodto[e] (Kidney_EX_spmd(e)_[bc])
   Spermidine [bc] => Spermidine [extracellular space]

1681. Exchange of Spermidine (from[e] toblood) (Kidney_EX_spmd(e)_[u])
   Spermidine [extracellular space] => Spermidine [compartment u]

1682. Exchange of Spermidine (from[e] toblood) (Lung_EX_spmd(e)_[bc])
   Spermidine [extracellular space] <=> Spermidine [bc]

1683. Exchange of Spermidine (from[e] toblood) (Heart_EX_spmd(e)_[bc])
   Spermidine [extracellular space] <=> Spermidine [bc]

1684. Exchange of Spermidine (from[e] toblood) (Ovary_EX_spmd(e)_[bc])
   Spermidine [extracellular space] <=> Spermidine [bc]

1685. Exchange of Spermidine (from[e] toblood) (CD4Tcells_EX_spmd(e)_[bc])
   Spermidine [extracellular space] <=> Spermidine [bc]

1686. Exchange of Spermidine (from[e] toblood) (Nkcells_EX_spmd(e)_[bc])
   Spermidine [extracellular space] <=> Spermidine [bc]

1687. Exchange of Spermidine (from[e] toblood) (Monocyte_EX_spmd(e)_[bc])
   Spermidine [extracellular space] <=> Spermidine [bc]

1688. Exchange of Spermidine (from[e] toblood) (Platelet_EX_spmd(e)_[bc])
   Spermidine [extracellular space] <=> Spermidine [bc]

1689. Spermidine: (Acceptor) OxidoreductaseNeutral Sphingomyelinase (BBB) (BBB_SPMD[CSF]upt)
   Spermidine [bc] => Spermidine [csf]

1690. Spermidine: (Acceptor) OxidoreductaseNeutral Sphingomyelinase (BBB) (BBB_SPMD[CSF]exp)
   Spermidine [csf] => Spermidine [bc]

1691. Exchange of Spermidine (from[e] toblood) (Spleen_EX_spmd(e)_[bc])
   Spermidine [extracellular space] <=> Spermidine [bc]

1692. Exchange of Spermidine (from[e] toblood) (Bcells_EX_spmd(e)_[bc])
   Spermidine [extracellular space] <=> Spermidine [bc]

1693. (frombloodto[e] (sIEC_EX_sprm(e)_[bc])
   Spermine [extracellular space] => Spermine [bc] Closed in the default model.

1694. Exchange of Spermine (frombloodto[e] (Pancreas_EX_sprm(e)_[bc])
   Spermine [bc] => Spermine [extracellular space]

1695. Exchange of Spermine (frombloodto[e] (Kidney_EX_sprm(e)_[bc])
   Spermine [bc] => Spermine [extracellular space]

1696. Exchange of Spermine (from[e] toblood) (Kidney_EX_sprm(e)_[u])
   Spermine [extracellular space] => Spermine [compartment u]

1697. Exchange of Spermine (from[e] toblood) (Muscle_EX_sprm(e)_[bc])
   Spermine [extracellular space] <=> Spermine [bc]

1698. Exchange of Spermine (from[e] toblood) (RBC_EX_sprm(e)_[bc])
   Spermine [extracellular space] <=> Spermine [bc]

1699. Spermine SynthaseAbsorption for Spermine Across the Basolateral SideSpermine Transport via Proton Antiport (BBB) (BBB_SPRM[CSF]upt)
   Spermine [bc] => Spermine [csf]

1700. Spermine SynthaseAbsorption for Spermine Across the Basolateral SideSpermine Transport via Proton Antiport (BBB) (BBB_SPRM[CSF]exp)
   Spermine [csf] => Spermine [bc]

1701. Agland_EX_sprm(e)_[bc]
   Spermine [extracellular space] <=> Spermine [bc]

1702. L-Threonine exchange (frombloodto[e] (sIEC_EX_thr_L(e)_[bc])
   L-Threonine [extracellular space] => L-Threonine [bc] Closed in the default model.

1703. Exchange of L-Threonine (from[e] toblood) (Liver_EX_thr_L(e)_[bc])
   L-Threonine [extracellular space] <=> L-Threonine [bc]

1704. Exchange of L-Threonine (frombloodto[e] (Gall_EX_thr_L(e)_[bc])
   L-Threonine [bc] => L-Threonine [extracellular space]

1705. Exchange of L-Threonine (frombloodto[e] (Pancreas_EX_thr_L(e)_[bc])
   L-Threonine [bc] => L-Threonine [extracellular space]

1706. Exchange of L-Threonine (frombloodto[e] (Kidney_EX_thr_L(e)_[bc])
   L-Threonine [bc] => L-Threonine [extracellular space]

1707. Exchange of L-Threonine (from[e] toblood) (Kidney_EX_thr_L(e)_[u])
   L-Threonine [extracellular space] => L-Threonine [compartment u]

1708. Exchange of L-Threonine (from[e] toblood) (Spleen_EX_thr_L(e)_[bc])
   L-Threonine [extracellular space] <=> L-Threonine [bc]

1709. Exchange of L-Threonine (from[e] toblood) (Lung_EX_thr_L(e)_[bc])
   L-Threonine [extracellular space] <=> L-Threonine [bc]

1710. Exchange of L-Threonine (from[e] toblood) (Muscle_EX_thr_L(e)_[bc])
   L-Threonine [extracellular space] <=> L-Threonine [bc]

1711. Exchange of L-Threonine (from[e] toblood) (Skin_EX_thr_L(e)_[bc])
   L-Threonine [extracellular space] <=> L-Threonine [bc]

1712. Exchange of L-Threonine (from[e] toblood) (Adipocytes_EX_thr_L(e)_[bc])
   L-Threonine [extracellular space] <=> L-Threonine [bc]

1713. Exchange of L-Threonine (from[e] toblood) (Retina_EX_thr_L(e)_[bc])
   L-Threonine [extracellular space] <=> L-Threonine [bc]

1714. Exchange of L-Threonine (from[e] toblood) (Heart_EX_thr_L(e)_[bc])
   L-Threonine [extracellular space] <=> L-Threonine [bc]

1715. Exchange of L-Threonine (from[e] toblood) (Agland_EX_thr_L(e)_[bc])
   L-Threonine [extracellular space] <=> L-Threonine [bc]

1716. Exchange of L-Threonine (from[e] toblood) (Urinarybladder_EX_thr_L(e)_[bc])
   L-Threonine [extracellular space] <=> L-Threonine [bc]

1717. Exchange of L-Threonine (from[e] toblood) (Thyroidgland_EX_thr_L(e)_[bc])
   L-Threonine [extracellular space] <=> L-Threonine [bc]

1718. Exchange of L-Threonine (from[e] toblood) (Pthyroidgland_EX_thr_L(e)_[bc])
   L-Threonine [extracellular space] <=> L-Threonine [bc]

1719. Exchange of L-Threonine (from[e] toblood) (Stomach_EX_thr_L(e)_[bc])
   L-Threonine [extracellular space] <=> L-Threonine [bc]

1720. Exchange of L-Threonine (from[e] toblood) (Ovary_EX_thr_L(e)_[bc])
   L-Threonine [extracellular space] <=> L-Threonine [bc]

1721. Exchange of L-Threonine (from[e] toblood) (Uterus_EX_thr_L(e)_[bc])
   L-Threonine [extracellular space] <=> L-Threonine [bc]

1722. Exchange of L-Threonine (from[e] toblood) (Breast_EX_thr_L(e)_[bc])
   L-Threonine [extracellular space] <=> L-Threonine [bc]

1723. Exchange of L-Threonine (from[e] toblood) (Cervix_EX_thr_L(e)_[bc])
   L-Threonine [extracellular space] <=> L-Threonine [bc]

1724. Exchange of L-Threonine (from[e] toblood) (Bcells_EX_thr_L(e)_[bc])
   L-Threonine [extracellular space] <=> L-Threonine [bc]

1725. Exchange of L-Threonine (from[e] toblood) (CD4Tcells_EX_thr_L(e)_[bc])
   L-Threonine [extracellular space] <=> L-Threonine [bc]

1726. Exchange of L-Threonine (from[e] toblood) (Nkcells_EX_thr_L(e)_[bc])
   L-Threonine [extracellular space] <=> L-Threonine [bc]

1727. Exchange of L-Threonine (from[e] toblood) (Monocyte_EX_thr_L(e)_[bc])
   L-Threonine [extracellular space] <=> L-Threonine [bc]

1728. BBB_THR_L[CSF]upt
   L-Threonine [bc] => L-Threonine [csf]

1729. Exchange of L-Threonine (from[e] tocerebrospinal fluid) (Brain_EX_thr_L(e)_[csf])
   L-Threonine [extracellular space] <=> L-Threonine [csf]

1730. Export ofthr_L[csf] from CSF to blood via lyymph (BBB_THR_L[CSF]exp)
   L-Threonine [csf] => L-Threonine [bc]

1731. Colon_EX_thr_L(e)_[bc]
   L-Threonine [bc] => L-Threonine [extracellular space]

1732. RBC_EX_thr_L(e)_[bc]
   L-Threonine [extracellular space] <=> L-Threonine [bc]

1733. Platelet_EX_thr_L(e)_[bc]
   L-Threonine [extracellular space] <=> L-Threonine [bc]

1734. Scord_EX_thr_L(e)_[csf]
   L-Threonine [extracellular space] <=> L-Threonine [csf]

1735. Thymidine exchange (frombloodto[e] (sIEC_EX_thymd(e)_[bc])
   Thymidine [extracellular space] => Thymidine [bc] Closed in the default model.

1736. Exchange of Thymidine (from[e] toblood) (Liver_EX_thymd(e)_[bc])
   Thymidine [extracellular space] <=> Thymidine [bc]

1737. Exchange of Thymidine (frombloodto[e] (Pancreas_EX_thymd(e)_[bc])
   Thymidine [bc] => Thymidine [extracellular space]

1738. Exchange of Thymidine (frombloodto[e] (Kidney_EX_thymd(e)_[bc])
   Thymidine [bc] => Thymidine [extracellular space]

1739. Exchange of Thymidine (from[e] toblood) (Kidney_EX_thymd(e)_[u])
   Thymidine [extracellular space] => Thymidine [compartment u]

1740. Exchange of Thymidine (from[e] toblood) (Muscle_EX_thymd(e)_[bc])
   Thymidine [extracellular space] <=> Thymidine [bc]

1741. Exchange of Thymidine (from[e] toblood) (Heart_EX_thymd(e)_[bc])
   Thymidine [extracellular space] <=> Thymidine [bc]

1742. Exchange of Thymidine (from[e] toblood) (Thyroidgland_EX_thymd(e)_[bc])
   Thymidine [extracellular space] <=> Thymidine [bc]

1743. Exchange of Thymidine (from[e] toblood) (Ovary_EX_thymd(e)_[bc])
   Thymidine [extracellular space] <=> Thymidine [bc]

1744. Exchange of Thymidine (from[e] toblood) (Uterus_EX_thymd(e)_[bc])
   Thymidine [extracellular space] <=> Thymidine [bc]

1745. Exchange of Thymidine (from[e] toblood) (Bcells_EX_thymd(e)_[bc])
   Thymidine [extracellular space] <=> Thymidine [bc]

1746. Exchange of Thymidine (from[e] toblood) (CD4Tcells_EX_thymd(e)_[bc])
   Thymidine [extracellular space] <=> Thymidine [bc]

1747. Exchange of Thymidine (from[e] toblood) (Nkcells_EX_thymd(e)_[bc])
   Thymidine [extracellular space] <=> Thymidine [bc]

1748. Exchange of Thymidine (from[e] toblood) (Monocyte_EX_thymd(e)_[bc])
   Thymidine [extracellular space] <=> Thymidine [bc]

1749. Exchange of Thymidine (from[e] toblood) (Platelet_EX_thymd(e)_[bc])
   Thymidine [extracellular space] <=> Thymidine [bc]

1750. Exchange of Thymidine (from[e] toblood) (RBC_EX_thymd(e)_[bc])
   Thymidine [extracellular space] <=> Thymidine [bc]

1751. Thymd TransportThymd Transport (BBB) (BBB_THYMD[CSF]upt)
   Thymidine [bc] => Thymidine [csf]

1752. Thymd TransportThymd Transport (BBB) (BBB_THYMD[CSF]exp)
   Thymidine [csf] => Thymidine [bc]

1753. Exchange of Thymidine (frombloodto[e] (Gall_EX_thymd(e)_[bc])
   Thymidine [bc] => Thymidine [extracellular space]

1754. Colon_EX_thymd(e)_[bc]
   Thymidine [bc] => Thymidine [extracellular space]

1755. Spleen_EX_thymd(e)_[bc]
   Thymidine [bc] => Thymidine [extracellular space]

1756. Lung_EX_thymd(e)_[bc]
   Thymidine [extracellular space] <=> Thymidine [bc]

1757. Stomach_EX_thymd(e)_[bc]
   Thymidine [extracellular space] <=> Thymidine [bc]

1758. Exchange of Thymidine (from[e] tocerebrospinal fluid) (Brain_EX_thymd(e)_[csf])
   Thymidine [extracellular space] <=> Thymidine [csf]

1759. L-Tryptophan exchange (frombloodto[e] (sIEC_EX_trp_L(e)_[bc])
   L-Tryptophan [extracellular space] => L-Tryptophan [bc] Closed in the default model.

1760. Exchange of L-Tryptophan (from[e] toblood) (Liver_EX_trp_L(e)_[bc])
   L-Tryptophan [extracellular space] <=> L-Tryptophan [bc]

1761. Exchange of L-Tryptophan (frombloodto[e] (Gall_EX_trp_L(e)_[bc])
   L-Tryptophan [bc] => L-Tryptophan [extracellular space]

1762. Exchange of L-Tryptophan (frombloodto[e] (Pancreas_EX_trp_L(e)_[bc])
   L-Tryptophan [bc] => L-Tryptophan [extracellular space]

1763. Exchange of L-Tryptophan (frombloodto[e] (Kidney_EX_trp_L(e)_[bc])
   L-Tryptophan [bc] => L-Tryptophan [extracellular space]

1764. Exchange of L-Tryptophan (from[e] toblood) (Kidney_EX_trp_L(e)_[u])
   L-Tryptophan [extracellular space] => L-Tryptophan [compartment u]

1765. Exchange of L-Tryptophan (from[e] toblood) (Spleen_EX_trp_L(e)_[bc])
   L-Tryptophan [extracellular space] <=> L-Tryptophan [bc]

1766. Exchange of L-Tryptophan (from[e] toblood) (Lung_EX_trp_L(e)_[bc])
   L-Tryptophan [extracellular space] <=> L-Tryptophan [bc]

1767. Exchange of L-Tryptophan (from[e] toblood) (Muscle_EX_trp_L(e)_[bc])
   L-Tryptophan [extracellular space] <=> L-Tryptophan [bc]

1768. Exchange of L-Tryptophan (from[e] toblood) (Skin_EX_trp_L(e)_[bc])
   L-Tryptophan [extracellular space] <=> L-Tryptophan [bc]

1769. Exchange of L-Tryptophan (from[e] toblood) (Adipocytes_EX_trp_L(e)_[bc])
   L-Tryptophan [extracellular space] <=> L-Tryptophan [bc]

1770. Exchange of L-Tryptophan (from[e] toblood) (Retina_EX_trp_L(e)_[bc])
   L-Tryptophan [extracellular space] <=> L-Tryptophan [bc]

1771. Exchange of L-Tryptophan (from[e] toblood) (Heart_EX_trp_L(e)_[bc])
   L-Tryptophan [extracellular space] <=> L-Tryptophan [bc]

1772. Exchange of L-Tryptophan (from[e] toblood) (Agland_EX_trp_L(e)_[bc])
   L-Tryptophan [extracellular space] <=> L-Tryptophan [bc]

1773. Exchange of L-Tryptophan (from[e] toblood) (Urinarybladder_EX_trp_L(e)_[bc])
   L-Tryptophan [extracellular space] <=> L-Tryptophan [bc]

1774. Exchange of L-Tryptophan (from[e] toblood) (Thyroidgland_EX_trp_L(e)_[bc])
   L-Tryptophan [extracellular space] <=> L-Tryptophan [bc]

1775. Exchange of L-Tryptophan (from[e] toblood) (Pthyroidgland_EX_trp_L(e)_[bc])
   L-Tryptophan [extracellular space] <=> L-Tryptophan [bc]

1776. Exchange of L-Tryptophan (from[e] toblood) (Stomach_EX_trp_L(e)_[bc])
   L-Tryptophan [extracellular space] <=> L-Tryptophan [bc]

1777. Exchange of L-Tryptophan (from[e] toblood) (Ovary_EX_trp_L(e)_[bc])
   L-Tryptophan [extracellular space] <=> L-Tryptophan [bc]

1778. Exchange of L-Tryptophan (from[e] toblood) (Uterus_EX_trp_L(e)_[bc])
   L-Tryptophan [extracellular space] <=> L-Tryptophan [bc]

1779. Exchange of L-Tryptophan (from[e] toblood) (Breast_EX_trp_L(e)_[bc])
   L-Tryptophan [extracellular space] <=> L-Tryptophan [bc]

1780. Exchange of L-Tryptophan (from[e] toblood) (Cervix_EX_trp_L(e)_[bc])
   L-Tryptophan [extracellular space] <=> L-Tryptophan [bc]

1781. Exchange of L-Tryptophan (from[e] toblood) (Bcells_EX_trp_L(e)_[bc])
   L-Tryptophan [extracellular space] <=> L-Tryptophan [bc]

1782. Exchange of L-Tryptophan (from[e] toblood) (CD4Tcells_EX_trp_L(e)_[bc])
   L-Tryptophan [extracellular space] <=> L-Tryptophan [bc]

1783. Exchange of L-Tryptophan (from[e] toblood) (Nkcells_EX_trp_L(e)_[bc])
   L-Tryptophan [extracellular space] <=> L-Tryptophan [bc]

1784. Exchange of L-Tryptophan (from[e] toblood) (Monocyte_EX_trp_L(e)_[bc])
   L-Tryptophan [extracellular space] <=> L-Tryptophan [bc]

1785. Exchange of L-Tryptophan (from[e] toblood) (Platelet_EX_trp_L(e)_[bc])
   L-Tryptophan [extracellular space] <=> L-Tryptophan [bc]

1786. Exchange of L-Tryptophan (from[e] toblood) (RBC_EX_trp_L(e)_[bc])
   L-Tryptophan [extracellular space] <=> L-Tryptophan [bc]

1787. BBB_TRP_L[CSF]upt
   L-Tryptophan [bc] => L-Tryptophan [csf]

1788. Exchange of L-Tryptophan (from[e] tocerebrospinal fluid) (Brain_EX_trp_L(e)_[csf])
   L-Tryptophan [extracellular space] <=> L-Tryptophan [csf]

1789. Export oftrp_L[csf] from CSF to blood via lyymph (BBB_TRP_L[CSF]exp)
   L-Tryptophan [csf] => L-Tryptophan [bc]

1790. Colon_EX_trp_L(e)_[bc]
   L-Tryptophan [bc] => L-Tryptophan [extracellular space]

1791. Scord_EX_trp_L(e)_[csf]
   L-Tryptophan [extracellular space] <=> L-Tryptophan [csf]

1792. L-Tyrosine exchange (frombloodto[e] (sIEC_EX_tyr_L(e)_[bc])
   L-Tyrosine [extracellular space] => L-Tyrosine [bc] Closed in the default model.

1793. Exchange of L-Tyrosine (from[e] toblood) (Liver_EX_tyr_L(e)_[bc])
   L-Tyrosine [extracellular space] <=> L-Tyrosine [bc]

1794. Exchange of L-Tyrosine (frombloodto[e] (Gall_EX_tyr_L(e)_[bc])
   L-Tyrosine [bc] => L-Tyrosine [extracellular space]

1795. Exchange of L-Tyrosine (frombloodto[e] (Pancreas_EX_tyr_L(e)_[bc])
   L-Tyrosine [bc] => L-Tyrosine [extracellular space]

1796. Exchange of L-Tyrosine (frombloodto[e] (Kidney_EX_tyr_L(e)_[bc])
   L-Tyrosine [bc] => L-Tyrosine [extracellular space]

1797. Exchange of L-Tyrosine (from[e] toblood) (Kidney_EX_tyr_L(e)_[u])
   L-Tyrosine [extracellular space] => L-Tyrosine [compartment u]

1798. Exchange of L-Tyrosine (from[e] toblood) (Spleen_EX_tyr_L(e)_[bc])
   L-Tyrosine [extracellular space] <=> L-Tyrosine [bc]

1799. Exchange of L-Tyrosine (from[e] toblood) (Lung_EX_tyr_L(e)_[bc])
   L-Tyrosine [extracellular space] <=> L-Tyrosine [bc]

1800. Exchange of L-Tyrosine (from[e] toblood) (Muscle_EX_tyr_L(e)_[bc])
   L-Tyrosine [extracellular space] <=> L-Tyrosine [bc]

1801. Exchange of L-Tyrosine (from[e] toblood) (Skin_EX_tyr_L(e)_[bc])
   L-Tyrosine [extracellular space] <=> L-Tyrosine [bc]

1802. Exchange of L-Tyrosine (from[e] toblood) (Adipocytes_EX_tyr_L(e)_[bc])
   L-Tyrosine [extracellular space] <=> L-Tyrosine [bc]

1803. Exchange of L-Tyrosine (from[e] toblood) (Retina_EX_tyr_L(e)_[bc])
   L-Tyrosine [extracellular space] <=> L-Tyrosine [bc]

1804. Exchange of L-Tyrosine (from[e] toblood) (Heart_EX_tyr_L(e)_[bc])
   L-Tyrosine [extracellular space] <=> L-Tyrosine [bc]

1805. Exchange of L-Tyrosine (from[e] toblood) (Agland_EX_tyr_L(e)_[bc])
   L-Tyrosine [extracellular space] <=> L-Tyrosine [bc]

1806. Exchange of L-Tyrosine (from[e] toblood) (Urinarybladder_EX_tyr_L(e)_[bc])
   L-Tyrosine [extracellular space] <=> L-Tyrosine [bc]

1807. Exchange of L-Tyrosine (from[e] toblood) (Thyroidgland_EX_tyr_L(e)_[bc])
   L-Tyrosine [extracellular space] <=> L-Tyrosine [bc]

1808. Exchange of L-Tyrosine (from[e] toblood) (Pthyroidgland_EX_tyr_L(e)_[bc])
   L-Tyrosine [extracellular space] <=> L-Tyrosine [bc]

1809. Exchange of L-Tyrosine (from[e] toblood) (Stomach_EX_tyr_L(e)_[bc])
   L-Tyrosine [extracellular space] <=> L-Tyrosine [bc]

1810. Exchange of L-Tyrosine (from[e] toblood) (Ovary_EX_tyr_L(e)_[bc])
   L-Tyrosine [extracellular space] <=> L-Tyrosine [bc]

1811. Exchange of L-Tyrosine (from[e] toblood) (Uterus_EX_tyr_L(e)_[bc])
   L-Tyrosine [extracellular space] <=> L-Tyrosine [bc]

1812. Exchange of L-Tyrosine (from[e] toblood) (Breast_EX_tyr_L(e)_[bc])
   L-Tyrosine [extracellular space] <=> L-Tyrosine [bc]

1813. Exchange of L-Tyrosine (from[e] toblood) (Cervix_EX_tyr_L(e)_[bc])
   L-Tyrosine [extracellular space] <=> L-Tyrosine [bc]

1814. Exchange of L-Tyrosine (from[e] toblood) (Bcells_EX_tyr_L(e)_[bc])
   L-Tyrosine [extracellular space] <=> L-Tyrosine [bc]

1815. Exchange of L-Tyrosine (from[e] toblood) (CD4Tcells_EX_tyr_L(e)_[bc])
   L-Tyrosine [extracellular space] <=> L-Tyrosine [bc]

1816. Exchange of L-Tyrosine (from[e] toblood) (Nkcells_EX_tyr_L(e)_[bc])
   L-Tyrosine [extracellular space] <=> L-Tyrosine [bc]

1817. Exchange of L-Tyrosine (from[e] toblood) (Monocyte_EX_tyr_L(e)_[bc])
   L-Tyrosine [extracellular space] <=> L-Tyrosine [bc]

1818. BBB_TYR_L[CSF]upt
   L-Tyrosine [bc] => L-Tyrosine [csf]

1819. Exchange of L-Tyrosine (from[e] tocerebrospinal fluid) (Brain_EX_tyr_L(e)_[csf])
   L-Tyrosine [extracellular space] <=> L-Tyrosine [csf]

1820. Export oftyr_L[csf] from CSF to blood via lyymph (BBB_TYR_L[CSF]exp)
   L-Tyrosine [csf] => L-Tyrosine [bc]

1821. Exchange of L-Tyrosine (from[e] toblood) (RBC_EX_tyr_L(e)_[bc])
   L-Tyrosine [extracellular space] <=> L-Tyrosine [bc]

1822. Colon_EX_tyr_L(e)_[bc]
   L-Tyrosine [bc] => L-Tyrosine [extracellular space]

1823. Platelet_EX_tyr_L(e)_[bc]
   L-Tyrosine [extracellular space] <=> L-Tyrosine [bc]

1824. Scord_EX_tyr_L(e)_[csf]
   L-Tyrosine [extracellular space] <=> L-Tyrosine [csf]

1825. Urea exchange (frombloodto[e] (sIEC_EX_urea(e)_[bc])
   Urea [extracellular space] => Urea [bc] Closed in the default model.

1826. Exchange of Urea (from[e] toblood) (Liver_EX_urea(e)_[bc])
   Urea [extracellular space] <=> Urea [bc]

1827. Exchange of Urea (frombloodto[e] (Kidney_EX_urea(e)_[bc])
   Urea [bc] => Urea [extracellular space]

1828. Exchange of Urea (from[e] toblood) (Kidney_EX_urea(e)_[u])
   Urea [extracellular space] => Urea [compartment u]

1829. Exchange of Urea (from[e] toblood) (Muscle_EX_urea(e)_[bc])
   Urea [extracellular space] <=> Urea [bc]

1830. Exchange of Urea (from[e] toblood) (Skin_EX_urea(e)_[bc])
   Urea [extracellular space] <=> Urea [bc]

1831. Exchange of Urea (from[e] toblood) (Retina_EX_urea(e)_[bc])
   Urea [extracellular space] <=> Urea [bc]

1832. Exchange of Urea (from[e] toblood) (Heart_EX_urea(e)_[bc])
   Urea [extracellular space] <=> Urea [bc]

1833. Exchange of Urea (from[e] toblood) (Urinarybladder_EX_urea(e)_[bc])
   Urea [extracellular space] <=> Urea [bc]

1834. Exchange of Urea (from[e] toblood) (Thyroidgland_EX_urea(e)_[bc])
   Urea [extracellular space] <=> Urea [bc]

1835. Exchange of Urea (from[e] toblood) (Pthyroidgland_EX_urea(e)_[bc])
   Urea [extracellular space] <=> Urea [bc]

1836. Exchange of Urea (from[e] toblood) (Stomach_EX_urea(e)_[bc])
   Urea [extracellular space] <=> Urea [bc]

1837. Exchange of Urea (from[e] toblood) (Ovary_EX_urea(e)_[bc])
   Urea [extracellular space] <=> Urea [bc]

1838. Exchange of Urea (from[e] toblood) (Uterus_EX_urea(e)_[bc])
   Urea [extracellular space] <=> Urea [bc]

1839. Exchange of Urea (from[e] toblood) (Breast_EX_urea(e)_[bc])
   Urea [extracellular space] <=> Urea [bc]

1840. Exchange of Urea (from[e] toblood) (Cervix_EX_urea(e)_[bc])
   Urea [extracellular space] <=> Urea [bc]

1841. Exchange of Urea (from[e] toblood) (RBC_EX_urea(e)_[bc])
   Urea [extracellular space] <=> Urea [bc]

1842. Urea, Water SymportUrea Transport via DiffusionUrea Transport via Facilitate Diffusion (BBB) (BBB_UREA[CSF]upt)
   Urea [bc] => Urea [csf]

1843. Exchange of Urea (from[e] tocerebrospinal fluid) (Brain_EX_urea(e)_[csf])
   Urea [extracellular space] <=> Urea [csf]

1844. Urea, Water SymportUrea Transport via DiffusionUrea Transport via Facilitate Diffusion (BBB) (BBB_UREA[CSF]exp)
   Urea [csf] => Urea [bc]

1845. Colon_EX_urea(e)_[bc]
   Urea [bc] => Urea [extracellular space]

1846. Gall_EX_urea(e)_[bc]
   Urea [bc] => Urea [extracellular space]

1847. Lung_EX_urea(e)_[bc]
   Urea [extracellular space] <=> Urea [bc]

1848. Adipocytes_EX_urea(e)_[bc]
   Urea [extracellular space] <=> Urea [bc]

1849. Agland_EX_urea(e)_[bc]
   Urea [extracellular space] <=> Urea [bc]

1850. Platelet_EX_urea(e)_[bc]
   Urea [extracellular space] <=> Urea [bc]

1851. Scord_EX_urea(e)_[csf]
   Urea [extracellular space] <=> Urea [csf]

1852. Uridine exchange (frombloodto[e] (sIEC_EX_uri(e)_[bc])
   Uridine [extracellular space] => Uridine [bc] Closed in the default model.

1853. Exchange of Uridine (from[e] toblood) (Spleen_EX_uri(e)_[bc])
   Uridine [extracellular space] <=> Uridine [bc]

1854. Exchange of Uridine (from[e] toblood) (Muscle_EX_uri(e)_[bc])
   Uridine [extracellular space] <=> Uridine [bc]

1855. Exchange of Uridine (from[e] toblood) (Adipocytes_EX_uri(e)_[bc])
   Uridine [extracellular space] <=> Uridine [bc]

1856. Exchange of Uridine (from[e] toblood) (Heart_EX_uri(e)_[bc])
   Uridine [extracellular space] <=> Uridine [bc]

1857. Exchange of Uridine (from[e] toblood) (Agland_EX_uri(e)_[bc])
   Uridine [extracellular space] <=> Uridine [bc]

1858. Exchange of Uridine (from[e] toblood) (RBC_EX_uri(e)_[bc])
   Uridine [extracellular space] <=> Uridine [bc]

1859. Kidney_EX_uri(e)_[bc]
   Uridine [bc] => Uridine [extracellular space]

1860. Exchange of Uridine (from[e] toblood) (Kidney_EX_uri(e)_[u])
   Uridine [extracellular space] => Uridine [compartment u]

1861. Uridylate Kinase (dUMP), MitochondrialUridine Kinase (ATP:Uridine)Uridine Faciliated Transport in CytosolUridine Transport in via Sodium SymportTransport of Uridine via Sodium Symport (1:2)Urik3ATP:dUMP PhosphotransferaseUridine Transport in via Proton Symport Reversible (BBB) (BBB_URI[CSF]upt)
   Uridine [bc] => Uridine [csf]

1862. Uridylate Kinase (dUMP), MitochondrialUridine Kinase (ATP:Uridine)Uridine Faciliated Transport in CytosolUridine Transport in via Sodium SymportTransport of Uridine via Sodium Symport (1:2)Urik3ATP:dUMP PhosphotransferaseUridine Transport in via Proton Symport Reversible (BBB) (BBB_URI[CSF]exp)
   Uridine [csf] => Uridine [bc]

1863. Colon_EX_uri(e)_[bc]
   Uridine [bc] => Uridine [extracellular space]

1864. Liver_EX_uri(e)_[bc]
   Uridine [extracellular space] <=> Uridine [bc]

1865. Pancreas_EX_uri(e)_[bc]
   Uridine [bc] => Uridine [extracellular space]

1866. Lung_EX_uri(e)_[bc]
   Uridine [extracellular space] <=> Uridine [bc]

1867. Brain_EX_uri(e)_[csf]
   Uridine [extracellular space] <=> Uridine [csf]

1868. L-Valine exchange (frombloodto[e] (sIEC_EX_val_L(e)_[bc])
   L-Valine [extracellular space] => L-Valine [bc] Closed in the default model.

1869. Exchange of L-Valine (from[e] toblood) (Liver_EX_val_L(e)_[bc])
   L-Valine [extracellular space] <=> L-Valine [bc]

1870. Exchange of L-Valine (frombloodto[e] (Gall_EX_val_L(e)_[bc])
   L-Valine [bc] => L-Valine [extracellular space]

1871. Exchange of L-Valine (frombloodto[e] (Pancreas_EX_val_L(e)_[bc])
   L-Valine [bc] => L-Valine [extracellular space]

1872. Exchange of L-Valine (frombloodto[e] (Kidney_EX_val_L(e)_[bc])
   L-Valine [bc] => L-Valine [extracellular space]

1873. Exchange of L-Valine (from[e] toblood) (Kidney_EX_val_L(e)_[u])
   L-Valine [extracellular space] => L-Valine [compartment u]

1874. Exchange of L-Valine (from[e] toblood) (Spleen_EX_val_L(e)_[bc])
   L-Valine [extracellular space] <=> L-Valine [bc]

1875. Exchange of L-Valine (from[e] toblood) (Lung_EX_val_L(e)_[bc])
   L-Valine [extracellular space] <=> L-Valine [bc]

1876. Exchange of L-Valine (from[e] toblood) (Muscle_EX_val_L(e)_[bc])
   L-Valine [extracellular space] <=> L-Valine [bc]

1877. Exchange of L-Valine (from[e] toblood) (Skin_EX_val_L(e)_[bc])
   L-Valine [extracellular space] <=> L-Valine [bc]

1878. Exchange of L-Valine (from[e] toblood) (Adipocytes_EX_val_L(e)_[bc])
   L-Valine [extracellular space] <=> L-Valine [bc]

1879. Exchange of L-Valine (from[e] toblood) (Retina_EX_val_L(e)_[bc])
   L-Valine [extracellular space] <=> L-Valine [bc]

1880. Exchange of L-Valine (from[e] toblood) (Heart_EX_val_L(e)_[bc])
   L-Valine [extracellular space] <=> L-Valine [bc]

1881. Exchange of L-Valine (from[e] toblood) (Agland_EX_val_L(e)_[bc])
   L-Valine [extracellular space] <=> L-Valine [bc]

1882. Exchange of L-Valine (from[e] toblood) (Urinarybladder_EX_val_L(e)_[bc])
   L-Valine [extracellular space] <=> L-Valine [bc]

1883. Exchange of L-Valine (from[e] toblood) (Thyroidgland_EX_val_L(e)_[bc])
   L-Valine [extracellular space] <=> L-Valine [bc]

1884. Exchange of L-Valine (from[e] toblood) (Pthyroidgland_EX_val_L(e)_[bc])
   L-Valine [extracellular space] <=> L-Valine [bc]

1885. Exchange of L-Valine (from[e] toblood) (Stomach_EX_val_L(e)_[bc])
   L-Valine [extracellular space] <=> L-Valine [bc]

1886. Exchange of L-Valine (from[e] toblood) (Ovary_EX_val_L(e)_[bc])
   L-Valine [extracellular space] <=> L-Valine [bc]

1887. Exchange of L-Valine (from[e] toblood) (Uterus_EX_val_L(e)_[bc])
   L-Valine [extracellular space] <=> L-Valine [bc]

1888. Exchange of L-Valine (from[e] toblood) (Breast_EX_val_L(e)_[bc])
   L-Valine [extracellular space] <=> L-Valine [bc]

1889. Exchange of L-Valine (from[e] toblood) (Cervix_EX_val_L(e)_[bc])
   L-Valine [extracellular space] <=> L-Valine [bc]

1890. Exchange of L-Valine (from[e] toblood) (Bcells_EX_val_L(e)_[bc])
   L-Valine [extracellular space] <=> L-Valine [bc]

1891. Exchange of L-Valine (from[e] toblood) (CD4Tcells_EX_val_L(e)_[bc])
   L-Valine [extracellular space] <=> L-Valine [bc]

1892. Exchange of L-Valine (from[e] toblood) (Nkcells_EX_val_L(e)_[bc])
   L-Valine [extracellular space] <=> L-Valine [bc]

1893. Exchange of L-Valine (from[e] toblood) (Monocyte_EX_val_L(e)_[bc])
   L-Valine [extracellular space] <=> L-Valine [bc]

1894. BBB_VAL_L[CSF]upt
   L-Valine [bc] => L-Valine [csf]

1895. Exchange of L-Valine (from[e] tocerebrospinal fluid) (Brain_EX_val_L(e)_[csf])
   L-Valine [extracellular space] <=> L-Valine [csf]

1896. Export ofval_L[csf] from CSF to blood via lyymph (BBB_VAL_L[CSF]exp)
   L-Valine [csf] => L-Valine [bc]

1897. Colon_EX_val_L(e)_[bc]
   L-Valine [bc] => L-Valine [extracellular space]

1898. Platelet_EX_val_L(e)_[bc]
   L-Valine [extracellular space] <=> L-Valine [bc]

1899. RBC_EX_val_L(e)_[bc]
   L-Valine [extracellular space] <=> L-Valine [bc]

1900. Scord_EX_val_L(e)_[csf]
   L-Valine [extracellular space] <=> L-Valine [csf]

1901. Vitamin D3 exchange (frombloodto[e] (sIEC_EX_vitd3(e)_[bc])
   Vitamin D3 [extracellular space] => Vitamin D3 [bc] Closed in the default model.

1902. Exchange of Calctriol (from[e] toblood) (Muscle_EX_vitd3(e)_[bc])
   Vitamin D3 [extracellular space] <=> Vitamin D3 [bc]

1903. Kidney_EX_vitd3(e)_[bc]
   Vitamin D3 [bc] => Vitamin D3 [extracellular space]

1904. Kidney_EX_vitd3(e)_[u]
   Vitamin D3 [extracellular space] => Vitamin D3 [compartment u]

1905. Exchange of Calctriol (from[e] toblood) (Liver_EX_vitd3(e)_[bc])
   Vitamin D3 [extracellular space] <=> Vitamin D3 [bc]

1906. Xylitol exchange (frombloodto[e] (sIEC_EX_xylt(e)_[bc])
   D-Xylitol [extracellular space] => D-Xylitol [bc] Closed in the default model.

1907. Exchange of Xylitol (frombloodto[e] (Colon_EX_xylt(e)_[bc])
   D-Xylitol [bc] => D-Xylitol [extracellular space]

1908. Exchange of Xylitol (from[e] toblood) (Liver_EX_xylt(e)_[bc])
   D-Xylitol [extracellular space] <=> D-Xylitol [bc]

1909. Exchange of Xylitol (frombloodto[e] (Pancreas_EX_xylt(e)_[bc])
   D-Xylitol [bc] => D-Xylitol [extracellular space]

1910. Exchange of Xylitol (frombloodto[e] (Kidney_EX_xylt(e)_[bc])
   D-Xylitol [bc] => D-Xylitol [extracellular space]

1911. Exchange of Xylitol (from[e] toblood) (Kidney_EX_xylt(e)_[u])
   D-Xylitol [extracellular space] => D-Xylitol [compartment u]

1912. Exchange of Xylitol (from[e] toblood) (Spleen_EX_xylt(e)_[bc])
   D-Xylitol [extracellular space] <=> D-Xylitol [bc]

1913. Exchange of Xylitol (from[e] toblood) (Heart_EX_xylt(e)_[bc])
   D-Xylitol [extracellular space] <=> D-Xylitol [bc]

1914. Exchange of Xylitol (from[e] toblood) (Agland_EX_xylt(e)_[bc])
   D-Xylitol [extracellular space] <=> D-Xylitol [bc]

1915. Exchange of Xylitol (from[e] toblood) (Pthyroidgland_EX_xylt(e)_[bc])
   D-Xylitol [extracellular space] <=> D-Xylitol [bc]

1916. Exchange of Xylitol (from[e] toblood) (Stomach_EX_xylt(e)_[bc])
   D-Xylitol [extracellular space] <=> D-Xylitol [bc]

1917. Exchange of Xylitol (from[e] toblood) (Uterus_EX_xylt(e)_[bc])
   D-Xylitol [extracellular space] <=> D-Xylitol [bc]

1918. Exchange of Xylitol (from[e] toblood) (Cervix_EX_xylt(e)_[bc])
   D-Xylitol [extracellular space] <=> D-Xylitol [bc]

1919. Exchange of Xylitol (from[e] toblood) (CD4Tcells_EX_xylt(e)_[bc])
   D-Xylitol [extracellular space] <=> D-Xylitol [bc]

1920. Xylitol Dehydrogenase (D-Xyulose-Forming)UDP-Xylose:Protein Xylosyltransferase, Endoplasmic ReticulumXylitol Transport via Passive Diffusion (BBB) (BBB_XYLT[CSF]upt)
   D-Xylitol [bc] => D-Xylitol [csf]

1921. Exchange of Xylitol (from[e] tocerebrospinal fluid) (Brain_EX_xylt(e)_[csf])
   D-Xylitol [extracellular space] <=> D-Xylitol [csf]

1922. Xylitol Dehydrogenase (D-Xyulose-Forming)UDP-Xylose:Protein Xylosyltransferase, Endoplasmic ReticulumXylitol Transport via Passive Diffusion (BBB) (BBB_XYLT[CSF]exp)
   D-Xylitol [csf] => D-Xylitol [bc]

1923. Scord_EX_xylt(e)_[csf]
   D-Xylitol [extracellular space] <=> D-Xylitol [csf]

1924. EX_citr(e) (frombloodto[e] (sIEC_EX_citr_L(e)_[bc])
   Citrulline [extracellular space] => Citrulline [bc] Closed in the default model.

1925. Exchange of L-Citrulline (from[e] toblood) (Liver_EX_citr_L(e)_[bc])
   Citrulline [extracellular space] <=> Citrulline [bc]

1926. Exchange of L-Citrulline (frombloodto[e] (Kidney_EX_citr_L(e)_[bc])
   Citrulline [bc] => Citrulline [extracellular space]

1927. Exchange of L-Citrulline (from[e] toblood) (Kidney_EX_citr_L(e)_[u])
   Citrulline [extracellular space] => Citrulline [compartment u]

1928. Transport ofcitr_L[csf] into CSF across blood-brain-barrier (BBB_CITR_L[CSF]upt)
   Citrulline [bc] => Citrulline [csf]

1929. Exchange of L-Citrulline (from[e] tocerebrospinal fluid) (Brain_EX_citr_L(e)_[csf])
   Citrulline [extracellular space] <=> Citrulline [csf]

1930. BBB_CITR_L[CSF]exp
   Citrulline [csf] => Citrulline [bc]

1931. Exchange of L-Citrulline (from[e] toblood) (Muscle_EX_citr_L(e)_[bc])
   Citrulline [extracellular space] <=> Citrulline [bc]

1932. Exchange of L-Citrulline (from[e] toblood) (Heart_EX_citr_L(e)_[bc])
   Citrulline [extracellular space] <=> Citrulline [bc]

1933. Exchange of L-Citrulline (from[e] toblood) (Stomach_EX_citr_L(e)_[bc])
   Citrulline [extracellular space] <=> Citrulline [bc]

1934. Exchange of L-Citrulline (from[e] toblood) (Ovary_EX_citr_L(e)_[bc])
   Citrulline [extracellular space] <=> Citrulline [bc]

1935. Exchange of L-Citrulline (from[e] toblood) (Monocyte_EX_citr_L(e)_[bc])
   Citrulline [extracellular space] <=> Citrulline [bc]

1936. Exchange of L-Citrulline (from[e] toblood) (Skin_EX_citr_L(e)_[bc])
   Citrulline [extracellular space] <=> Citrulline [bc]

1937. Colon_EX_citr_L(e)_[bc]
   Citrulline [bc] => Citrulline [extracellular space]

1938. Pancreas_EX_citr_L(e)_[bc]
   Citrulline [bc] => Citrulline [extracellular space]

1939. Lung_EX_citr_L(e)_[bc]
   Citrulline [extracellular space] <=> Citrulline [bc]

1940. Adipocytes_EX_citr_L(e)_[bc]
   Citrulline [extracellular space] <=> Citrulline [bc]

1941. Agland_EX_citr_L(e)_[bc]
   Citrulline [extracellular space] <=> Citrulline [bc]

1942. Urinarybladder_EX_citr_L(e)_[bc]
   Citrulline [extracellular space] <=> Citrulline [bc]

1943. Thyroidgland_EX_citr_L(e)_[bc]
   Citrulline [extracellular space] <=> Citrulline [bc]

1944. Uterus_EX_citr_L(e)_[bc]
   Citrulline [extracellular space] <=> Citrulline [bc]

1945. Breast_EX_citr_L(e)_[bc]
   Citrulline [extracellular space] <=> Citrulline [bc]

1946. Retina_EX_citr_L(e)_[bc]
   Citrulline [extracellular space] <=> Citrulline [bc]

1947. Gall_EX_citr_L(e)_[bc]
   Citrulline [bc] => Citrulline [extracellular space]

1948. Spleen_EX_citr_L(e)_[bc]
   Citrulline [bc] => Citrulline [extracellular space]

1949. Pthyroidgland_EX_citr_L(e)_[bc]
   Citrulline [extracellular space] <=> Citrulline [bc]

1950. Cervix_EX_citr_L(e)_[bc]
   Citrulline [extracellular space] <=> Citrulline [bc]

1951. Bcells_EX_citr_L(e)_[bc]
   Citrulline [extracellular space] <=> Citrulline [bc]

1952. CD4Tcells_EX_citr_L(e)_[bc]
   Citrulline [extracellular space] <=> Citrulline [bc]